One subsystem of Model Exported from COBRA Toolbox (emilpaulitz/PCM), a genome-scale metabolic model of an organism or community that the file does not name: 4 reactions and 9 genes.

1. CBP synthase, EC 6.3.5.5
   H2O, water + 2 Adenosine 5-triphosphate + Glutamine + Bicarbonate => 2 Adenosine 5-diphosphate + Orthophosphate + Glutamate + 2 H+, proton + Carbamoyl phosphate  (chloroplast)
   Genes: (lcl_NC_052395.1_prot_XP_008775915.2_216 or lcl_NC_052402.1_prot_XP_008807006.2_359 or lcl_NC_052402.1_prot_XP_008807012.2_360 or lcl_NC_052402.1_prot_XP_008807031.2_361 or lcl_NC_052402.1_prot_XP_038987168.1_362 or lcl_NC_052402.1_prot_XP_038987169.1_363) and At3g27740

2. 2-(Nomega-L-arginino)succinate arginine-lyase (fumarate-forming), EC 4.3.2.1
   N-(L-Arginino)succinate <=> L-Arginine + 2 H+, proton + Fumarate  (chloroplast)

3. Carbamoyl-phosphate:L-ornithine carbamoyltransferase, EC 2.1.3.3
   L-Ornithine + Carbamoyl phosphate <=> Orthophosphate + L-Citrulline  (chloroplast)
   Genes: LOC103699579

4. L-Citrulline:L-aspartate ligase (AMP-forming), EC 6.3.4.5
   Adenosine 5-triphosphate + Aspartate + L-Citrulline => Diphosphate, Pyrophosphate + Adenosine 5-monophosphate + N-(L-Arginino)succinate  (chloroplast)
   Genes: LOC103702929

Subsystem: MetaCyc:L-arginine biosynthesis I (via L-ornithine)